90062.4 (emmamglass/PATHGENN): Limonene and pinene degradation
Organism: Leptospira interrogans serovar Icterohaemorrhagiae
3 reactions and 5 genes.
The model file names no subsystems; reactions are grouped by the subsystem or pathway that their identifiers have in BiGG, VMH, KEGG or MetaCyc, so a group may be only a fragment of its pathway.
Identifiers like lie:LIF_A2699 are KEGG genes, often of other species, which seem to stand in for this genome's matching genes.

1. cis-2-Methyl-5-isopropylhexa-2,5-dienoyl-CoA hydro-lyase, EC 4.2.1.17
   cis-2-Methyl-5-isopropylhexa-2,5-dienoyl-CoA + H2O ⇌ 3-Hydroxy-2,6-dimethyl-5-methylene-heptanoyl-CoA  (cytosol)
   Genes: lie:LIF_A2699 or lis:LIL_10573 or lil:LA_1032

2. trans-2-Methyl-5-isopropylhexa-2,5-dienoyl-CoA hydro-lyase, EC 4.2.1.17
   trans-2-Methyl-5-isopropylhexa-2,5-dienoyl-CoA + H2O ⇌ 3-Hydroxy-2,6-dimethyl-5-methylene-heptanoyl-CoA  (cytosol)
   Genes: lie:LIF_A2699 or lis:LIL_10573 or lil:LA_1032

3. Aldehyde:NAD+ oxidoreductase, EC 1.2.1.3
   Perillaldehyde + H2O + NAD ⇌ Perillic acid + NADH + 2 H+  (cytosol)
   Genes: lic:LIC_12761 or sld:T261_0279

Genes: lie:LIF_A2699, lis:LIL_10573, lil:LA_1032, lic:LIC_12761, sld:T261_0279